AGORA2 Lachnoclostridium nov ERR2230092: Nucleotide salvage pathway
Organism: Lachnoclostridium nov ERR2230092
4 reactions and 3 genes.
Reactions are grouped by the subsystem they have in other AGORA2 strains.

- Adenine + 5-Phospho-alpha-D-ribose 1-diphosphate => AMP + Diphosphate in the cytoplasm. Adenine Phosphoribosyltransferase (EC 2.4.2.7, 2.4.2.8), encoded by ERR2230092.contigs.RAST.CDS.1522.
- Guanine + 5-Phospho-alpha-D-ribose 1-diphosphate => GMP + Diphosphate in the cytoplasm. Guanine Phosphoribosyltransferase (EC 2.4.2.22, 2.4.2.7, 2.4.2.8), encoded by ERR2230092.contigs.RAST.CDS.354.
- Hypoxanthine + 5-Phospho-alpha-D-ribose 1-diphosphate => IMP + Diphosphate in the cytoplasm. Hypoxanthine Phosphoribosyltransferase (Hypoxanthine) (EC 2.4.2.8), encoded by ERR2230092.contigs.RAST.CDS.354.
- 5-Phospho-alpha-D-ribose 1-diphosphate + uracil => Diphosphate + UMP in the cytoplasm. uracil phosphoribosyltransferase (EC 2.4.2.9), encoded by unknown gene and ERR2230092.contigs.RAST.CDS.2822.

Genes: ERR2230092.contigs.RAST.CDS.1522, ERR2230092.contigs.RAST.CDS.354, ERR2230092.contigs.RAST.CDS.2822